iWZ663 (opencobra/m_model_collection): Exchange and demand reactions
Organism: an organism or community that the file does not name
117 reactions.

Boundary reactions, extracellular, both ways: VAL; PHE; ASN; ASP; CYS; GLN; GLU; GLY; LYS; ILE; LEU; MET; ALA; ARG; TRP; TYR; PRO; SER; THR; HIS; AD; URA; GN; CYTS; THY; DMET; ALAASP; ALAGLN; ALAGLU; ALAHIS; ALALEU; ALATHR; GLYASNL; GLYASPL; GLYCYS; GLYGLN; GLYGLUL; GLYLEU; GLYMET; GLYPHE; GLYPROL; GLYTYR; LALAGLY; METALA; PROGLY; UREA; NH3; URATE; GLC; FRU; SOR; SOT; RIB; SUC; XUL; CELLOB; GUL; MNT; MLT; MAN; MAL; FUM; LARAB; LACTOSE; TRE; GLCUNT; IDTOL; MYOI; RHA; SUCC; PYR; GL; DRIB; RAF; GAL; LAA; ACAL; FOR; ETOL; 2KLG; CHIB; HCO3; O2; CO2; PPI; PI; GL3P; CDPETN; ACP; 4HBZ; SLF; H2SO3; PROP; SAM; COA; PQQ; BT; PDXI; THDP; PNTO; NICA; RIBFLAV; THME; THF; DHF; PTRSC; SPRMD; Q8; THJ; HEME; FE2; HEMEO; RGT; SME; ACACP; H; H2O.